One subsystem of Path2Models BMID000000140722, a genome-scale metabolic model of Megasphaera elsdenii DSM 20460: 22 reactions and 16 genes.
The model assigns no subsystems; reactions are grouped by the KEGG pathway of their KEGG reaction, so a group may be only a fragment of its pathway. Arrows are two-way because the pipeline did not curate directions.

1. isocitrate hydro-lyase (cis-aconitate-forming), EC 4.2.1.3
   H2O + cis-aconitate(3-) <=> isocitrate(3-)  (intracellular)
   Genes: MELS_0490

2. Isocitrate:NAD+ oxidoreductase (decarboxylating), EC 1.1.1.286, 1.1.1.41
   NAD(+) + isocitrate(3-) <=> NADH(2-) + CO(2) + 2-oxoglutarate  (intracellular)
   Genes: MELS_0492

3. 2-oxoglutarate:ferredoxin oxidoreductase (decarboxylating), EC 1.2.7.3
   2 H(+) + CO(2) + 2 reduced ferredoxin + succinyl-CoA(5-) <=> CoA + 2 oxidized ferredoxin + 2-oxoglutarate  (intracellular)
   Genes: MELS_2028

4. R00621, EC 1.2.4.2
   2 H(+) + 2-oxoglutarate + Thiamine diphosphate <=> CO(2) + 3-Carboxy-1-hydroxypropyl-ThPP  (intracellular)
   Genes: MELS_2028

5. R03316, EC 1.2.4.2
   [Dihydrolipoyllysine-residue succinyltransferase] S-succinyldihydrolipoyllysine + Thiamine diphosphate <=> 3-Carboxy-1-hydroxypropyl-ThPP + Enzyme N6-(lipoyl)lysine  (intracellular)
   Genes: MELS_2028

6. enzyme N6-(dihydrolipoyl)lysine:NAD+ oxidoreductase, EC 1.8.1.4
   H(+) + NADH(2-) + Enzyme N6-(lipoyl)lysine <=> dihydrolipoylprotein + NAD(+)  (intracellular)
   Genes: MELS_2028

7. succinyl-CoA:enzyme N6-(dihydrolipoyl)lysine S-succinyltransferase, EC 2.3.1.61
   dihydrolipoylprotein + succinyl-CoA(5-) <=> CoA + [Dihydrolipoyllysine-residue succinyltransferase] S-succinyldihydrolipoyllysine  (intracellular)
   Genes: MELS_2028

8. acetyl-CoA:enzyme N6-(dihydrolipoyl)lysine S-acetyltransferase, EC 2.3.1.12
   dihydrolipoylprotein + acetyl-CoA(4-) <=> CoA + [Dihydrolipoyllysine-residue acetyltransferase] S-acetyldihydrolipoyllysine  (intracellular)
   Genes: MELS_2028

9. R03270, EC 1.2.4.1
   H(+) + [Dihydrolipoyllysine-residue acetyltransferase] S-acetyldihydrolipoyllysine + Thiamine diphosphate <=> 2-Hydroxyethyl-ThPP + Enzyme N6-(lipoyl)lysine  (intracellular)
   Genes: MELS_2028

10. pyruvate:thiamin diphosphate acetaldehydetransferase (decarboxylating), EC 1.2.4.1, 2.2.1.6, 4.1.1.1
   H(+) + H(+) + pyruvate + Thiamine diphosphate <=> CO(2) + 2-Hydroxyethyl-ThPP  (intracellular)
   Genes: MELS_0315 or MELS_0316 or MELS_0660 or MELS_0661 or MELS_1133 or MELS_2028

11. ATP:oxaloacetate carboxy-lyase (transphosphorylating;phosphoenolpyruvate-forming), EC 4.1.1.49
   CO(2) + ADP + phosphoenolpyruvate <=> ATP + oxaloacetate  (intracellular)
   Genes: MELS_2056

12. acetyl-CoA:oxaloacetate C-acetyltransferase (thioester-hydrolysing), EC 2.3.3.1, 2.3.3.3, 4.1.3.7
   H2O + acetyl-CoA(4-) + oxaloacetate <=> H(+) + CoA + citrate  (intracellular)
   Genes: MELS_0491

13. citrate hydro-lyase (cis-aconitate-forming), EC 4.2.1.3, 4.2.1.4
   H2O + cis-aconitate(3-) <=> citrate  (intracellular)
   Genes: MELS_0490

14. acetyl-CoA:oxaloacetate C-acetyltransferase [(pro-S)-carboxymethyl-forming, ADP-phosphorylating], EC 2.3.3.8, 4.1.3.6
   CoA + citrate + ATP <=> acetyl-CoA(4-) + oxaloacetate + ADP + phosphate  (intracellular)
   Genes: MELS_0491

15. pyruvate:ferredoxin 2-oxidoreductase (CoA-acetylating), EC 1.2.7.-, 1.2.7.1
   H(+) + CO(2) + reduced ferredoxin + acetyl-CoA(4-) <=> CoA + oxidized ferredoxin + pyruvate  (intracellular)
   Genes: MELS_2028 or MELS_0260 or MELS_2044

16. Pyruvate:carbon-dioxide ligase (ADP-forming), EC 6.4.1.1
   pyruvate + ATP + bicarbonate <=> H(+) + oxaloacetate + ADP + phosphate  (intracellular)
   Genes: MELS_0013 or MELS_0064

17. GTP:oxaloacetate carboxy-lyase (adding GTP;phosphoenolpyruvate-forming), EC 4.1.1.32
   H(+) + oxaloacetate + GTP <=> CO(2) + GDP(2-) + phosphoenolpyruvate  (intracellular)
   Genes: MELS_2056

18. ITP:oxaloacetate carboxy-lyase (adding ITP; phosphoenolpyruvate-forming), EC 4.1.1.32, 4.1.1.49
   H(+) + CO(2) + phosphoenolpyruvate + IDP <=> ITP(3-) + oxaloacetate  (intracellular)
   Genes: MELS_2056

19. oxalosuccinate carboxy-lyase (2-oxoglutarate-forming), EC 1.1.1.41, 1.1.1.42, 4.1.1.-
   H(+) + oxalatosuccinate(3-) <=> CO(2) + 2-oxoglutarate  (intracellular)
   Genes: MELS_0492

20. Isocitrate:NADP+ oxidoreductase, EC 1.1.1.42
   H(+) + oxalatosuccinate(3-) + NADPH <=> NADP(+) + isocitrate(3-)  (intracellular)
   Genes: MELS_0492

21. Succinate:ubiquinone oxidoreductase, EC 1.3.5.1
   succinate(2-) + Ubiquinone <=> Ubiquinol + fumarate(2-)  (intracellular)
   Genes: MELS_0011

22. (S)-malate hydro-lyase (fumarate-forming), EC 4.2.1.2
   H2O + fumarate(2-) <=> (S)-malate  (intracellular)
   Genes: MELS_1632

Subsystem: Citrate cycle (TCA cycle)